Glycerolipid metabolism in Leptospira interrogans
Subsystem of 173.210 (emmamglass/PATHGENN), a genome-scale metabolic model of Leptospira interrogans. It holds 8 reactions and 16 genes.
The model file names no subsystems; reactions are grouped by the subsystem or pathway that their identifiers have in BiGG, VMH, KEGG or MetaCyc, so a group may be only a fragment of its pathway.
Gene identifiers with a prefix, such as lis:LIL_13096, appear to be sequence matches in KEGG and can belong to other species.

- Triglyceride + H2O ⇌ 1,2-Diacyl-sn-glycerol + Fatty acid + H+ in the cytosol. Triacylglycerol acylhydrolase (EC 3.1.1.3), encoded by lis:LIL_13096 or fia:NA23_08610 or scu:SCE1572_50720 or acry:AC20117_02015.
- D-Glyceraldehyde + H2O + NAD → Glycerate + NADH + 2 H+ in the cytosol. D-Glyceraldehyde:Nad+ Oxidoreductase (EC 1.2.1.3), encoded by sld:T261_0279 or lil:LA_0869.
- 2,3-Di-O-acyl-1-O-(6-O-alpha-D-galactosyl-beta-D-galactosyl)-D- glycerol + H2O ⇌ MGDG + alpha-D-Galactose in the cytosol. Digalactosyl-diacylglycerol galactohydrolase (EC 3.2.1.22), encoded by lis:LIL_12491.
- Diglucosyl-diacylglycerol + Phosphatidylglycerol ⇌ Glycerophosphoglycoglycerolipid + 1,2-Diacyl-sn-glycerol in the cytosol. Phosphatidylglycerol:Membrane-Derived-Oligosaccharide-D-Glucose Glycerophosphotransferase (EC 2.7.8.20), encoded by pom:MED152_04280 or rxy:Rxyl_0854 or gpb:HDN1F_24370.
- 1,2-Diacyl-sn-glycerol + H2O ⇌ Carboxylic acid + Glyceride + H+ in the cytosol. Diacylglycerol Acylhydrolase (EC 3.1.1.3, 3.1.1.79), encoded by lis:LIL_13096 or fia:NA23_08610 or scu:SCE1572_50720 or acry:AC20117_02015.
- H2O + Glyceride ⇌ Carboxylic acid + H+ + Glycerol in the cytosol. Monoacylglycerol Acylhydrolase (EC 3.1.1.23, 3.1.1.79), encoded by lis:LIL_12806 or lst:LSS_18828 or dfd:Desfe_0908.
- Glycerol + ATP ⇌ ADP + H+ + Glycerol-3-phosphate in the cytosol. ATP:glycerol 3-phosphotransferase (EC 2.7.1.30), encoded by lil:LA_2119 or lil:LA_3565.
- 1,3-Propanediol + NAD ⇌ 3-Hydroxypropanal + NADH + H+ in the cytosol. propane-1,3-diol:NAD+ 1-oxidoreductase (EC 1.1.1.202), encoded by bce:BC2176.